AGORA2 Mycobacterium abscessus M154: Nitrogen metabolism
Organism: Mycobacterium abscessus M154
7 reactions and 4 genes.
Reactions are grouped by the subsystem they have in other AGORA2 strains.

reaction | equation | compartment | EC | gene rule | PMID
carbamate hydro-lyase | Cyanate + H2O → Carbamate | cytoplasm | 4.2.1.104 | UUO_RS0122560 | -
carbamate hydro-lyase | Carbamate + 2 H+ ⇌ CO2 + Ammonium | cytoplasm | 4.2.1.104 | UUO_RS0122560 | -
Cyanate C-N-lyase | Cyanate + H+ + Bicarbonate ⇌ Carbamate + CO2 | cytoplasm | - | UUO_RS0122560 | -
nitric oxide dioxygenase | NADH + 2 Nitric oxide + 2 O2 → H+ + NAD+ + 2 Nitrate | cytoplasm | 1.14.12.17 | 1162288.3.607_87.peg or 1162288.3.705_87.peg | -
nitrate reductase NADH | H+ + NADH + Nitrate → H2O + NAD+ + Nitrite | cytoplasm | 1.7.1.1 | 1162288.3.2953_34.peg | -
nitrate reductase NADPH | H+ + NADPH + Nitrate → H2O + NADP+ + Nitrite | cytoplasm | 1.7.1.3 | 1162288.3.2953_34.peg | -
nitric oxide dioxygenase | NADPH + 2 Nitric oxide + 2 O2 → H+ + NADP+ + 2 Nitrate | cytoplasm | 1.14.12.17 | 1162288.3.607_87.peg or 1162288.3.705_87.peg | -

Genes: UUO_RS0122560, 1162288.3.607_87.peg, 1162288.3.705_87.peg, 1162288.3.2953_34.peg